Taurine and hypotaurine metabolism in Staphylococcus saprophyticus subsp. saprophyticus (strain ATCC 15305 / DSM 20229)
Subsystem of Path2Models BMID000000141366, a genome-scale metabolic model of Staphylococcus saprophyticus subsp. saprophyticus (strain ATCC 15305 / DSM 20229). It holds 5 reactions and 8 genes.
The model assigns no subsystems; reactions are grouped by the KEGG pathway of their KEGG reaction, so a group may be only a fragment of its pathway. Arrows are two-way because the pipeline did not curate directions.

1. L-Alanine:NAD+ oxidoreductase (deaminating), EC 1.4.1.1
   H2O + L-alanine zwitterion + NAD(+) ⇌ H(+) + NADH(2-) + NH4(+) + pyruvate  (intracellular)
   Genes: ald [SSP1057]

2. L-glutamate:NAD+ oxidoreductase (deaminating), EC 1.4.1.2, 1.4.1.3, 1.4.1.4
   H2O + NAD(+) + L-glutamate ⇌ H(+) + NADH(2-) + NH4(+) + 2-oxoglutarate  (intracellular)
   Genes: SSP_RS09130 [SSP1817] or SSP_RS10865 [SSP2174] or SSP_RS11510 [SSP2283] or gltB [SSP2284]

3. acetyl-CoA:phosphate acetyltransferase, EC 2.3.1.8
   CoA + acetyl phosphate(2-) ⇌ acetyl-CoA(4-) + phosphate  (intracellular)
   Genes: pta [SSP2124]

4. (5-L-glutamyl)-peptide:taurine 5-glutamyltransferase, EC 2.3.2.2
   taurine + (5-L-Glutamyl)-peptide ⇌ a peptide + 5-Glutamyl-taurine  (intracellular)
   Genes: SSP_RS01705 [SSP0352]

5. ATP:acetate phosphotransferase, EC 2.7.2.1, 2.7.2.15
   acetyl phosphate(2-) + ADP ⇌ acetate + ATP  (intracellular)
   Genes: SSP_RS05400 [SSP1054]

Genes: ald, SSP_RS09130, SSP_RS10865, SSP_RS11510, gltB, pta, SSP_RS01705, SSP_RS05400